ELEG2014-04.16 (ImNotaGit/MTA): purine metabolism
Organism: an organism or community that the file does not name
83 reactions and 44 genes.

reaction | equation | compartment | EC | gene rule | PMID
3′(2′),5′-bisphosphate nucleotidase | adenosine 3,5-bisphosphate + H2O -> phosphate + AMP | cytosol | 3.1.3.7 | Y6B3B.5 | -
Nucleoside-diphosphate kinase | ATP + GDP -> H+ + GTP + ADP | mitochondrion | 2.7.4.6 | (R05G6.5) or (Y48G8AL.15) | -
Nucleoside-diphosphate kinase | ATP + GDP -> H+ + GTP + ADP | cytosol | 2.7.4.6 | (R05G6.5) or (F55A3.6) or (ndk-1) or (Y48G8AL.15) | 19645718
Nucleoside-diphosphate kinase | ATP + GDP -> H+ + GTP + ADP | nucleus | 2.7.4.6 | (R05G6.5) or (ndk-1) or (Y48G8AL.15) | 19645718
RXN909 243 c | dIDP + ATP -> H+ + dITP + ADP | cytosol | 2.7.4.6 | ndk-1 | 19645718
2'-Deoxyinosine-5'-triphosphate pyrophosphohydrolase | H2O + dITP <-> dIMP + diphosphate | cytosol | 3.6.1.19 | hap-1 | -
RXN909 243 n | dIDP + ATP -> H+ + dITP + ADP | nucleus | 2.7.4.6 | ndk-1 | 19645718
2'-Deoxyinosine-5'-triphosphate pyrophosphohydrolase | H2O + dITP <-> dIMP + diphosphate | nucleus | 3.6.1.19 | hap-1 | -
AMP-5'-nucleotidase | H2O + AMP <-> phosphate + adenosine | cytosol | 3.1.3.5 | Y10G11A.1 | -
Adenosine kinase | ATP + adenosine -> 2 H+ + AMP + ADP | cytosol | 2.7.1.20 | R07H5.8 | -
Adenosine deaminase | H2O + adenosine -> ammonia + inosine | cytosol | 3.5.4.4 | (C06G3.5) or (adr-1) or (adr-2) or (D2005.1) or (W01A8.7) | -
PUNP5 c | phosphate + inosine <-> Alpha-D-ribose-1-phosphate + hypoxanthine | cytosol | 2.4.2.1 | K02D7.1 | -
Hypoxanthine phosphoribosyltransferase | diphosphate + IMP <-> 5-phosphoribosyl 1-pyrophosphate + hypoxanthine | cytosol | 2.4.2.8 | Y105E8B.5 | -
DEOXYINOPHOSPHOR RXN c | phosphate + deoxyinosine <-> hypoxanthine + deoxyribose-1-phosphate | cytosol | 2.4.4.1 | K02D7.1 | -
DEOXYADENPHOSPHOR RXN c | adenine + deoxyribose-1-phosphate <-> phosphate + 2-deoxyadenosine | cytosol | 2.4.4.1 | K02D7.1 | -
RXN909 247 c | phosphate + 2-deoxyadenosine -> H2O + dAMP | cytosol | 3.1.3.5 | (Y71H10B.1) or (Y10G11A.1) | -
RXN909 248 c | dAMP + ATP -> H+ + dADP + ADP | cytosol | 2.7.4.3 | (F38B2.4) or (let-754) | 7906398
RNDR1 c | H2O + dADP + an oxidized thioredoxin <-> ADP + 2 a reduced thioredoxin | cytosol | 1.17.4.1 | rnr-1 and rnr-2 | -
RNDR2 c | GDP + 2 a reduced thioredoxin -> H2O + dGDP + an oxidized thioredoxin | cytosol | 1.17.4.1 | rnr-1 and rnr-2 | -
RXN909 261 c | H+ + dGDP + ADP -> ATP + dGMP | cytosol | 2.7.4.8 | T03F1.8 | -
nucleoside-triphosphate diphosphatase | H2O + dGTP <-> diphosphate + dGMP | cytosol | 3.6.1.19 | hap-1 | -
NDPK5 c | dGDP + ATP -> H+ + dGTP + ADP | cytosol | 2.7.4.6 | (R05G6.5) or (F55A3.6) or (ndk-1) or (Y48G8AL.15) | 19645718
NDPK8 c | ATP + dADP -> dATP + ADP | cytosol | 2.7.4.6 | (R05G6.5) or (F55A3.6) or (ndk-1) or (Y48G8AL.15) | 19645718
adenylate kinase | dATP + AMP -> H+ + dADP + ADP | cytosol | 2.7.4.3 | (F38B2.4) or (let-754) | 7906398
adenylate kinase | H+ + dADP -> dAMP + dATP | cytosol | 2.7.4.3 | (F38B2.4) or (let-754) | 7906398
DADA c | H2O + 2-deoxyadenosine <-> ammonia + deoxyinosine | cytosol | 3.5.4.4 | (C06G3.5) or (adr-2) or (adr-1) or (D2005.1) or (W01A8.7) | -
DEOXYGUANPHOSPHOR RXN c | phosphate + deoxyguanosine <-> guanine + deoxyribose-1-phosphate | cytosol | 2.4.2.1 | K02D7.1 | -
Guanine deaminase | H2O + guanine -> ammonia + xanthine | cytosol | 3.5.4.3 | cpin-1 | -
Xanthine dehydrogenase | H2O + xanthine + NAD+ <-> H+ + Urate + NADH | cytosol | 1.17.1.4 | F55B11.1 | -
Xanthine-guanine phosphoribosyltransferase | xanthosine-5-phosphate + diphosphate <-> xanthine + 5-phosphoribosyl 1-pyrophosphate | cytosol | 2.4.2.22 | - | -
HXAND c | H2O + hypoxanthine + NAD+ <-> xanthine + H+ + NADH | cytosol | 1.17.1.4 | F55B11.1 | -
RXN0 902 c | H2O + hypoxanthine <-> xanthine + 2 H+ | cytosol | - | - | -
PUNP7 c | phosphate + xanthosine <-> xanthine + Alpha-D-ribose-1-phosphate | cytosol | 2.4.2.1 | K02D7.1 | -
NTD11 c | H2O + IMP <-> phosphate + inosine | cytosol | 3.1.3.5 | (Y71H10B.1) or (Y10G11A.1) | -
Inosine kinase | ATP + inosine -> 2 H+ + IMP + ADP | cytosol | 2.7.1.73 | - | -
RXN909 249 c | phosphate + H+ + IMP -> H2O + IDP | cytosol | 3.6.1.6 | (uda-1) or (mig-23) | -
RXN909 244 c | ATP + IDP -> H+ + ITP + ADP | cytosol | 2.7.4.6 | ndk-1 | 19645718
RXN909 246 c | H2O + ITP -> diphosphate + IMP | cytosol | 3.6.1.19 | hap-1 | -
adenylosuccinate synthetase | L-aspartate + IMP + GTP <-> phosphate + 2 H+ + adenylo-succinate + GDP | cytosol | 6.3.4.4 | (C37H5.6) or (C37H5.6) or (C37H5.6) | -
Adenylosuccinate lyase | adenylo-succinate <-> AMP + fumarate | cytosol | 4.3.2.2 | R06C7.5 | -
IMP dehydrogenase | H2O + IMP + NAD+ <-> xanthosine-5-phosphate + H+ + NADH | cytosol | 1.1.1.205 | T22D1.3 | -
GMP synthetase (glutamine-hydrolysing) | H2O + xanthosine-5-phosphate + L-glutamine + ATP -> diphosphate + 3 H+ + L-glutamate + GMP + AMP | cytosol | 6.3.5.2 | (M106.4) or (M106.4) | -
NTD9 c | H2O + GMP <-> phosphate + guanosine | cytosol | 3.1.3.5 | (Y71H10B.1) or (Y10G11A.1) | -
NTD10 c | H2O + xanthosine-5-phosphate <-> phosphate + xanthosine | cytosol | 3.1.3.5 | (Y71H10B.1) or (Y10G11A.1) | -
Guanosine-diphosphatase | H2O + GDP -> phosphate + H+ + GMP | cytosol | 3.6.1.42 | (uda-1) or (mig-23) | -
Guanosine-diphosphatase | H2O + GDP -> phosphate + H+ + GMP | mitochondrion | 3.6.1.42 | apy-1 | -
RNTR2 c | GTP + a reduced flavodoxin -> H2O + dGTP + an oxidized flavodoxin | cytosol | 1.17.4.2 | - | -
RXN0 748 c | GDP + a reduced NrdH glutaredoxin-like protein -> H2O + dGDP + an oxidized NrdH glutaredoxin-like protein | cytosol | 1.17.4.- | - | -
NDPK1 c | ATP + GDP -> H+ + GTP + ADP | cytosol | 2.7.4.6 | (R05G6.5) or (F55A3.6) or (ndk-1) or (Y48G8AL.15) | 19645718
PUNP7 n | phosphate + xanthosine <-> xanthine + Alpha-D-ribose-1-phosphate | nucleus | 2.4.2.1 | K02D7.1 | -
PUNP5 n | phosphate + inosine <-> Alpha-D-ribose-1-phosphate + hypoxanthine | nucleus | 2.4.2.1 | K02D7.1 | -
DEOXYINOPHOSPHOR RXN n | phosphate + deoxyinosine <-> hypoxanthine + deoxyribose-1-phosphate | nucleus | 2.4.4.1 | K02D7.1 | -
DEOXYADENPHOSPHOR RXN n | adenine + deoxyribose-1-phosphate <-> phosphate + 2-deoxyadenosine | nucleus | 2.4.4.1 | K02D7.1 | -
RXN909 247 n | phosphate + 2-deoxyadenosine -> H2O + dAMP | nucleus | 3.1.3.5 | Y71H10B.1 | -
RXN909 248 n | dAMP + ATP -> H+ + dADP + ADP | nucleus | 2.7.4.3 | let-754 | 7906398
RNDR1 n | H2O + dADP + an oxidized thioredoxin <-> ADP + 2 a reduced thioredoxin | nucleus | 1.17.4.1 | rnr-1 and rnr-2 | -
RNDR2 n | GDP + 2 a reduced thioredoxin -> H2O + dGDP + an oxidized thioredoxin | nucleus | 1.17.4.1 | rnr-1 and rnr-2 | -
NDPK5 n | dGDP + ATP -> H+ + dGTP + ADP | nucleus | 2.7.4.6 | (R05G6.5) or (ndk-1) or (Y48G8AL.15) | 19645718
nucleoside-triphosphate diphosphatase | H2O + dGTP <-> diphosphate + dGMP | nucleus | 3.6.1.19 | hap-1 | -
NDPK8 n | ATP + dADP -> dATP + ADP | nucleus | 2.7.4.6 | (R05G6.5) or (ndk-1) or (Y48G8AL.15) | 19645718
adenylate kinase | dATP + AMP -> H+ + dADP + ADP | nucleus | 2.7.4.3 | let-754 | 7906398
adenylate kinase | H+ + dADP -> dAMP + dATP | nucleus | 2.7.4.3 | let-754 | 7906398
DADA n | H2O + 2-deoxyadenosine <-> ammonia + deoxyinosine | nucleus | 3.5.4.4 | (C06G3.5) or (adr-2) or (adr-1) | -
DEOXYGUANPHOSPHOR RXN n | phosphate + deoxyguanosine <-> guanine + deoxyribose-1-phosphate | nucleus | 2.4.2.1 | K02D7.1 | -
NDPK1 n | ATP + GDP -> H+ + GTP + ADP | nucleus | 2.7.4.6 | (R05G6.5) or (ndk-1) or (Y48G8AL.15) | 19645718
NDPK1 m | ATP + GDP -> H+ + GTP + ADP | mitochondrion | 2.7.4.6 | (R05G6.5) or (Y48G8AL.15) | -
Adenosine kinase | ATP + adenosine -> 2 H+ + AMP + ADP | mitochondrion | 2.7.1.20 | R07H5.8 | -
RXN909 244 n | ATP + IDP -> H+ + ITP + ADP | nucleus | 2.7.4.6 | ndk-1 | 19645718
RXN909 246 n | H2O + ITP -> diphosphate + IMP | nucleus | 3.6.1.19 | hap-1 | -
GSNK m | ATP + guanosine -> 2 H+ + GMP + ADP | mitochondrion | 2.7.1.73 | - | -
AMP nucleosidase | H2O + AMP <-> D-ribose-5-phosphate + adenine | cytosol | 3.2.2.4 | - | -
Adenosine deaminase | H2O + adenosine -> ammonia + inosine | nucleus | 3.5.4.4 | (C06G3.5) or (adr-1) or (adr-2) | -
RNTR1 c | ATP + a reduced flavodoxin -> H2O + dATP + an oxidized flavodoxin | cytosol | 1.17.4.2 | - | -
AMP deaminase | H2O + AMP -> ammonia + IMP | cytosol | 3.5.4.6 | C34F11.3 | -
Guanylate cyclase | GTP <-> diphosphate + cyclic-GMP | cytosol | 4.6.1.2 | (gcy-28) or (gcy-1) or (gcy-36) or (gcy-32) or (gcy-34) or (gcy-33) or (gcy-18) or (gcy-8) or (gcy-23) or (gcy-37) or (gcy-12) or (gcy-35) | -
RNDR1 m | H2O + dADP + an oxidized thioredoxin <-> ADP + 2 a reduced thioredoxin | mitochondrion | 1.17.4.1 | rnr-1 and rnr-2 | -
RNDR2 m | GDP + 2 a reduced thioredoxin -> H2O + dGDP + an oxidized thioredoxin | mitochondrion | 1.17.4.1 | rnr-1 and rnr-2 | -
RXN909 261 m | H+ + dGDP + ADP -> ATP + dGMP | mitochondrion | 2.7.4.8 | T03F1.8 | -
NDPK5 m | dGDP + ATP -> H+ + dGTP + ADP | mitochondrion | 2.7.4.6 | (R05G6.5) or (Y48G8AL.15) | -
adenylate kinase | dATP + AMP -> H+ + dADP + ADP | mitochondrion | 2.7.4.3 | (ZK673.2) or (F38B2.4) or (let-754) | 7906398
NDPK8 m | ATP + dADP -> dATP + ADP | mitochondrion | 2.7.4.6 | (R05G6.5) or (Y48G8AL.15) | -
adenylate kinase | H+ + dADP -> dAMP + dATP | mitochondrion | 2.7.4.3 | (ZK673.2) or (F38B2.4) or (let-754) | 7906398
RXN909 248 m | dAMP + ATP -> H+ + dADP + ADP | mitochondrion | 2.7.4.3 | (ZK673.2) or (F38B2.4) or (let-754) | 7906398